Cardiolipin Biosynthesis CL(i-15:0/18:2(9Z,11Z)/a-25:0/a-25:0) (SMP0324350, PW330038)

Organism: Mus musculus
Category: Metabolite Pathway / Metabolic
Propagated by homology from PW244186

Summary
Cardiolipin (CL) is an important component of the inner mitochondrial membrane where it constitutes about 20% of the total lipid composition. It is essential for the optimal function of numerous enzymes that are involved in mitochondrial energy metabolism (Wikipedia). Cardiolipin biosynthesis occurs mainly in the mitochondria, but there also exists an alternative synthesis route for CDP-diacylglycerol that takes place in the endoplasmic reticulum. This second route may supplement this pathway. All membrane-localized enzymes are coloured dark green in the image. First, dihydroxyacetone phosphate (or glycerone phosphate) from glycolysis is used by the cytosolic enzyme glycerol-3-phosphate dehydrogenase [NAD(+)] to synthesize sn-glycerol 3-phosphate. Second, the mitochondrial outer membrane enzyme glycerol-3-phosphate acyltransferase esterifies an acyl-group to the sn-1 position of sn-glycerol 3-phosphate to form 1-acyl-sn-glycerol 3-phosphate (lysophosphatidic acid or LPA). Third, the enzyme 1-acyl-sn-glycerol-3-phosphate acyltransferase converts LPA into phosphatidic acid (PA or 1,2-diacyl-sn-glycerol 3-phosphate) by esterifying an acyl-group to the sn-2 position of the glycerol backbone. PA is then transferred to the inner mitochondrial membrane to continue cardiolipin synthesis. Fourth, magnesium-dependent phosphatidate cytidylyltransferase catalyzes the conversion of PA into CDP-diacylglycerol. Fifth, CDP-diacylglycerol--glycerol-3-phosphate 3-phosphatidyltransferase synthesizes phosphatidylglycerophosphate (PGP). Sixth, phosphatidylglycerophosphatase and protein-tyrosine phosphatase dephosphorylates PGP to form phosphatidylglycerol (PG). Last, cardiolipin synthase catalyzes the synthesis of cardiolipin by transferring a phosphatidyl group from a second CDP-diacylglycerol to PG. It requires a divalent metal cation cofactor.

Reactions among these elements
1. Dihydroxyacetone phosphate + NADH => Glycerol 3-phosphate + NAD; catalysed by Glycerol-3-phosphate dehydrogenase [NAD(+)], cytoplasmic (Gpd1)
2. Isopentadecanoyl-CoA + Glycerol 3-phosphate => Coenzyme A + LysoPA(i-15:0/0:0); catalysed by Glycerol-3-phosphate acyltransferase

Proteins
Glycerol-3-phosphate dehydrogenase [NAD(+)], cytoplasmic (Gpd1, P13707); Glycerol-3-phosphate dehydrogenase [NAD(+)], cytoplasmic (Gpd1, Q5DTS5); 1-Acyl-sn-glycerol-3-phosphate acyltransferase epsilon (Agpat5, Q9D1E8); 1-acyl-sn-glycerol-3-phosphate acyltransferase epsilon (Agpat5, Q8CGN6); Phosphatidate cytidylyltransferase 2 (Cds2, Q99L43); Phosphatidate cytidylyltransferase 2 (Cds2, Q6NSU1); CDP-diacylglycerol--glycerol-3-phosphate 3-phosphatidyltransferase, mitochondrial (Pgs1, Q8BHF7); CDP-diacylglycerol--glycerol-3-phosphate 3-phosphatidyltransferase, mitochondrial (Pgs1, Q8R4R7); Phosphatidylglycerophosphatase and protein-tyrosine phosphatase 1 (Ptpmt1, Q66GT5); Phosphatidylglycerophosphatase and protein-tyrosine phosphatase 1 (Ptpmt1, Q9D622); Glycerol-3-phosphate acyltransferase; Cardiolipin synthase

Genes in the diagram
Gpam, Crls1

Metabolites
(9Z,11Z)-Octadecadienoyl-CoA; CDP-DG(a-25:0/a-25:0); CDP-DG(i-15:0/18:2(9Z,11Z)); Coenzyme A; Cytidine monophosphate; Cytidine triphosphate; Dihydroxyacetone phosphate; Glycerol 3-phosphate; Hydrogen Ion; Isopentadecanoyl-CoA; LysoPA(i-15:0/0:0); NAD; NADH; PG(16:0/16:0); Phosphate; Pyrophosphate; Water

References
PMID 3027100, PMID 3755721, PMID 3015943, PMID 1721057, PMID 16682971, PMID 16141072